One subsystem of bin26.mdl (vicru93/Community-scale-metabolic-modelling-in-AD), a genome-scale metabolic model of an organism or community that the file does not name: 17 reactions and 4 genes.
The model file names no subsystems; reactions are grouped by the subsystem or pathway that their identifiers have in BiGG, VMH, KEGG or MetaCyc, so a group may be only a fragment of its pathway.

1. Fe(II):oxygen oxidoreductase, EC 1.16.3.1
   O2 + 4 H+ + 4 Fe2+ => 2 H2O + 4 fe3  (cytosol)
   Genes: bin26.fa_assembly.RAST.CDS.2062

2. 5-aminolevulinate hydro-lyase (adding 5-aminolevulinate and cyclizing; porphobilinogen-forming), EC 4.2.1.24
   2 5-Aminolevulinate => 2 H2O + H+ + Porphobilinogen  (cytosol)

3. porphobilinogen:(4-[2-carboxyethyl]-3-[carboxymethyl]pyrrol-2-yl)methyltransferase (hydrolysing), EC 2.5.1.61, 4.3.1.8
   4 Porphobilinogen + H2O => Hydroxymethylbilane + 4 NH3  (cytosol)

4. Hydroxymethylbilane hydro-lyase(cyclizing), EC 4.2.1.75
   Hydroxymethylbilane => UroporphyrinogenIII + H2O  (cytosol)

5. S-Adenosyl-L-methionine:uroporphyrin-III C-methyltransferase, EC 2.1.1.107
   2 S-Adenosyl-L-methionine + UroporphyrinogenIII => 2 S-Adenosyl-homocysteine + H+ + Precorrin 2  (cytosol)

6. S-Adenosyl-L-methionine:uroporphyrin-III C-methyltransferase, EC 1.3.1.76
   Precorrin 2 + NAD => Sirohydrochlorin + NADH + 2 H+  (cytosol)

7. S-Adenosyl-L-methionine:uroporphyrin-III C-methyltransferase, EC 4.99.1.4
   Sirohydrochlorin + Fe2+ => 2 H+ + Siroheme  (cytosol)

8. Uroporphyrinogen-III carboxy-lyase, EC 4.1.1.37
   4 H+ + UroporphyrinogenIII => 4 CO2 + CoproporphyrinogenIII  (cytosol)

9. coproporphyrinogen-III:S-adenosyl-L-methionine oxidoreductase(decarboxylating), EC 1.3.99.22, 1.3.98.3
   CoproporphyrinogenIII + 2 S-Adenosyl-L-methionine => 2 CO2 + 2 L-Methionine + ProtoporphyrinogenIX + 2 5'-Deoxyadenosine  (cytosol)

10. ATP:cobinamide Cobeta-adenosyltransferase, EC 2.5.1.17
   ATP + H+ + Cobinamide => Triphosphate + Adenosyl cobinamide  (cytosol)

11. Adenosyl cobinamide kinase, EC 2.7.1.156
   ATP + Adenosyl cobinamide => ADP + H+ + Adenosyl cobinamide phosphate  (cytosol)
   Genes: bin26.fa_assembly.RAST.CDS.947

12. Adenosyl cobinamide phosphate guanyltransferase, EC 2.7.7.62
   GTP + Adenosyl cobinamide phosphate => PPi + H+ + Adenosylcobinamide-GDP  (cytosol)
   Genes: bin26.fa_assembly.RAST.CDS.947

13. Adenosylcobalamin 5'-phosphate synthase, EC 2.7.8.26
   alpha-Ribazole + Adenosylcobinamide-GDP => H+ + GMP + Calomide  (cytosol)

14. rxn04413, EC 2.7.1.156
   GTP + Adenosyl cobinamide => GDP + H+ + Adenosyl cobinamide phosphate  (cytosol)
   Genes: bin26.fa_assembly.RAST.CDS.947

15. Nicotinate-nucleotide:dimethylbenzimidazole phospho-D-ribosyltransferase, EC 2.4.2.21
   Nicotinate ribonucleotide + Dimethylbenzimidazole => H+ + Niacin + alpha-Ribazole 5'-phosphate  (cytosol)

16. alpha-ribazole 5-phosphate phosphatase, EC 3.1.3.73
   H2O + alpha-Ribazole 5'-phosphate => Phosphate + alpha-Ribazole  (cytosol)
   Genes: bin26.fa_assembly.RAST.CDS.107 and bin26.fa_assembly.RAST.CDS.107_mRNA

17. protoheme ferro-lyase (protoporphyrin-forming), EC 4.99.1.1
   Protoporphyrin + Fe2+ => Heme + 2 H+  (cytosol)

Genes: bin26.fa_assembly.RAST.CDS.947, bin26.fa_assembly.RAST.CDS.107, bin26.fa_assembly.RAST.CDS.107_mRNA, bin26.fa_assembly.RAST.CDS.2062

Subsystem: Porphyrin and chlorophyll metabolism